AGORA2 Blautia nov ERR1204065: Beta-alanine metabolism
Organism: Blautia nov ERR1204065
4 reactions and 2 genes.

- 4-Aminobutanal + H2O + NAD+ -> 4-Aminobutanoate + 2 H+ + NADH in the cytosol. Aminobutyraldehyde Dehydrogenase (EC 1.2.1.-, 1.2.1.19, 1.2.1.3), encoded by ERR1204065.contigs.RAST.CDS.2562. Rhea 19108; KEGG R02549; MetaNetX MNXR95191.
- 4-Aminobutanal + H2O + NADP+ <-> 4-Aminobutanoate + 2 H+ + NADPH in the cytosol. 4-Aminobutyraldehyde:nad[c]+ oxidoreductase (EC 1.2.1.3), encoded by ERR1204065.contigs.RAST.CDS.2562. MetaNetX MNXR14923.
- L-aspartate + H+ -> beta-alanine + CO2 in the cytosol. Aspartate 1-Decarboxylase (EC 4.1.1.11, 4.1.1.15), encoded by ERR1204065.contigs.RAST.CDS.1868. Rhea 19500; KEGG R00489; MetaNetX MNXR96077.
- beta-Aminopropion aldehyde + H2O + NAD+ -> beta-alanine + 2 H+ + NADH in the cytosol. Beta-Aminopropion Aldehyde:NAD+ Oxidoreductase, encoded by ERR1204065.contigs.RAST.CDS.2562. MetaNetX MNXR95891.